Path2Models BMID000000140929: Arginine and proline metabolism
Organism: Desulfotomaculum reducens (strain MI-1)
45 reactions and 63 genes.
The model assigns no subsystems; reactions are grouped by the KEGG pathway of their KEGG reaction, so a group may be only a fragment of its pathway. Arrows are two-way because the pipeline did not curate directions.

1. 2-(Nomega-L-arginino)succinate arginine-lyase (fumarate-forming), EC 4.3.2.1
   L-argininium(1+) + fumarate(2-) <=> (N(omega)-L-arginino)succinate(1-)  (intracellular)
   Genes: Dred_0278 or MetaCyc_GHP6_304_MONOMER

2. L-Citrulline:L-aspartate ligase (AMP-forming), EC 6.3.4.5
   H(+) + diphosphate(3-) + AMP + (N(omega)-L-arginino)succinate(1-) <=> L-citrulline zwitterion + ATP + L-aspartate(1-)  (intracellular)
   Genes: Dred_0277 or MetaCyc_GHP6_303_MONOMER

3. Carbamoyl-phosphate:L-ornithine carbamoyltransferase, EC 2.1.3.3
   H(+) + L-citrulline zwitterion + phosphate <=> L-ornithinium(1+) + carbamoyl phosphate(2-)  (intracellular)
   Genes: Dred_0276 or MetaCyc_GHP6_302_MONOMER

4. N2-Acetyl-L-ornithine:L-glutamate N-acetyltransferase, EC 2.3.1.35
   L-ornithinium(1+) + N-acetyl-L-glutamate(2-) <=> N(2)-acetyl-L-ornithine zwitterion + L-glutamate  (intracellular)
   Genes: Dred_0272 or MetaCyc_GHP6_298_MONOMER

5. N2-Acetyl-L-ornithine:2-oxoglutarate aminotransferase, EC 2.6.1.11
   2-oxoglutarate + N(2)-acetyl-L-ornithine zwitterion <=> 2-acetamido-5-oxopentanoate + L-glutamate  (intracellular)
   Genes: Dred_0274 or MetaCyc_GHP6_300_MONOMER

6. N-acetyl-L-glutamate-5-semialdehyde:NADP+ 5-oxidoreductase (phosphrylating), EC 1.2.1.38
   H(+) + N-acetyl-L-gamma-glutamyl phosphate(3-) + NADPH <=> 2-acetamido-5-oxopentanoate + NADP(+) + phosphate  (intracellular)
   Genes: Dred_0271 or MetaCyc_GHP6_297_MONOMER

7. (S)-1-pyrroline-5-carboxylate:NADP+ oxidoreductase, EC 1.5.1.12
   2 H2O + (S)-1-pyrroline-5-carboxylate + NADP(+) <=> H(+) + NADPH + L-glutamate  (intracellular)
   Genes: Dred_1731 or MetaCyc_GHP6_1786_MONOMER

8. L-Glutamate:ammonia ligase (ADP-forming), EC 6.3.1.2
   H(+) + L-glutamine zwitterion + ADP + phosphate <=> NH4(+) + ATP + L-glutamate  (intracellular)
   Genes: Dred_2806 or Dred_2807 or Dred_2810 or MetaCyc_GHP6_2886_MONOMER or MetaCyc_GHP6_2887_MONOMER or MetaCyc_GHP6_2890_MONOMER

9. (S)-1-pyrroline-5-carboxylate:NAD+ oxidoreductase, EC 1.5.1.-, 1.5.1.12
   2 H2O + (S)-1-pyrroline-5-carboxylate + NAD(+) <=> H(+) + NADH(2-) + L-glutamate  (intracellular)
   Genes: Dred_1731

10. acetyl-CoA:L-glutamate N-acetyltransferase, EC 2.1.4.1, 2.3.1.1
   H(+) + CoA + N-acetyl-L-glutamate(2-) <=> acetyl-CoA(4-) + L-glutamate  (intracellular)
   Genes: Dred_0272 or Dred_2898 or MetaCyc_GHP6_298_MONOMER or MetaCyc_GHP6_2978_MONOMER

11. L-erythro-4-hydroxyglutamate:2-oxoglutarate aminotransferase, EC 2.6.1.1, 2.6.1.23
   2-oxoglutarate + 4-hydroxy-L-glutamate(1-) <=> L-glutamate + D-4-hydroxy-2-oxoglutarate  (intracellular)
   Genes: Dred_1148 or Dred_1696

12. D-4-Hydroxy-2-oxoglutarate glyoxylate-lyase, EC 4.1.1.3, 4.1.2.14, 4.1.3.16
   pyruvate + glyoxylate <=> D-4-hydroxy-2-oxoglutarate  (intracellular)
   Genes: Dred_1064

13. D-Aspartate:2-oxoglutarate aminotransferase, EC 2.6.1.21
   4-hydroxy-L-glutamate(1-) + oxaloacetate <=> D-4-hydroxy-2-oxoglutarate + D-aspartate(1-)  (intracellular)
   Genes: Dred_1148 or Dred_1696

14. L-Glutamate 5-semialdehyde:NAD+ oxidoreductase, EC 1.5.1.12
   H2O + L-glutamic 5-semialdehyde zwitterion + NAD(+) <=> 2 H(+) + NADH(2-) + L-glutamate  (intracellular)
   Genes: Dred_1731

15. ATP:L-glutamate 5-phosphotransferase, EC 2.7.2.11
   ATP + L-glutamate <=> L-gamma-glutamyl phosphate(2-) + ADP  (intracellular)
   Genes: Dred_1170 or MetaCyc_GHP6_1213_MONOMER

16. L-glutamate-5-semialdehyde:NADP+ 5-oxidoreductase (phosphorylating), EC 1.2.1.41
   H(+) + L-gamma-glutamyl phosphate(2-) + NADPH <=> L-glutamic 5-semialdehyde zwitterion + NADP(+) + phosphate  (intracellular)
   Genes: Dred_1169 or MetaCyc_GHP6_1212_MONOMER

17. R03314
   H(+) + H2O + (S)-1-pyrroline-5-carboxylate <=> L-glutamic 5-semialdehyde zwitterion  (intracellular)

18. L-Ornithine:2-oxo-acid aminotransferase, EC 2.6.1.13
   L-ornithinium(1+) + 2-oxoglutarate <=> L-glutamic 5-semialdehyde zwitterion + L-glutamate  (intracellular)
   Genes: MetaCyc_GHP6_300_MONOMER

19. putrescine:2-oxoglutarate aminotransferase, EC 2.6.1.29, 2.6.1.82
   putrescine + 2-oxoglutarate <=> 4-ammoniobutanal + L-glutamate  (intracellular)
   Genes: Dred_2058

20. L-Glutamine amidohydrolase, EC 1.4.1.13, 1.4.7.1, 3.5.1.2, 3.5.1.38, 4.3.3.6, 6.3.5.4, 6.3.5.5
   H2O + L-glutamine zwitterion <=> NH4(+) + L-glutamate  (intracellular)
   Genes: Dred_2806 or Dred_2807 or Dred_2810 or MetaCyc_GHP6_15_MONOMER or MetaCyc_GHP6_301_MONOMER or MetaCyc_GHP6_448_MONOMER or MetaCyc_GHP6_660_MONOMER or MetaCyc_GHP6_1739_MONOMER or MetaCyc_GHP6_1740_MONOMER or MetaCyc_GHP6_2884_MONOMER or MetaCyc_GHP6_2298_MONOMER or MetaCyc_GHP6_2885_MONOMER or MetaCyc_GHP6_2892_MONOMER

21. L-glutamate:NAD+ oxidoreductase (deaminating), EC 1.4.1.2, 1.4.1.3, 1.4.1.4
   H2O + NAD(+) + L-glutamate <=> H(+) + NADH(2-) + NH4(+) + 2-oxoglutarate  (intracellular)
   Genes: Dred_1071 or Dred_1148 or Dred_1696 or Dred_2804 or Dred_2969

22. L-Glutamate:NADP+ oxidoreductase (deaminating), EC 1.4.1.13, 1.4.1.2, 1.4.1.3, 1.4.1.4
   H2O + NADP(+) + L-glutamate <=> H(+) + NH4(+) + 2-oxoglutarate + NADPH  (intracellular)
   Genes: Dred_1071 or Dred_1148 or Dred_1696 or Dred_2804 or Dred_2969 or MetaCyc_GHP6_2884_MONOMER

23. ATP:carbamate phosphotransferase, EC 2.7.2.2
   2 H(+) + carbamoyl phosphate(2-) + ADP <=> CO(2) + NH4(+) + ATP  (intracellular)

24. S-adenosyl-L-methionine carboxy-lyase [(5-deoxy-5-adenosyl)(3-aminopropyl)methylsulfonium-forming], EC 4.1.1.50
   H(+) + S-adenosyl-L-methionine <=> CO(2) + S-adenosylmethioninaminium  (intracellular)
   Genes: Dred_1479 or Dred_2200 or MetaCyc_GHP6_1532_MONOMER or MetaCyc_GHP6_2266_MONOMER

25. S-adenosylmethioninamine:putrescine 3-aminopropyltransferase, EC 2.5.1.16
   H(+) + spermidine(3+) + 5'-S-methyl-5'-thioadenosine <=> putrescine + S-adenosylmethioninaminium  (intracellular)
   Genes: Dred_0488 or MetaCyc_GHP6_522_MONOMER or MetaCyc_GHP6_3015_MONOMER

26. S-adenosylmethioninamine:spermidine 3-aminopropyltransferase, EC 2.5.1.16, 2.5.1.22
   H(+) + 5'-S-methyl-5'-thioadenosine + spermine(4+) <=> spermidine(3+) + S-adenosylmethioninaminium  (intracellular)
   Genes: Dred_0488

27. Agmatine amidinohydrolase, EC 3.5.3.11
   H2O + agmatinium(2+) <=> urea + putrescine  (intracellular)
   Genes: Dred_0489 or MetaCyc_GHP6_523_MONOMER

28. Creatine amidinohydrolase, EC 3.5.3.3
   H2O + creatine zwitterion <=> urea + sarcosine  (intracellular)
   Genes: MetaCyc_GHP6_1820_MONOMER

29. L-Arginine amidinohydrolase, EC 3.5.3.1
   H2O + L-argininium(1+) <=> L-ornithinium(1+) + urea  (intracellular)

30. N2-Acetyl-L-ornithine amidohydrolase, EC 3.5.1.14, 3.5.1.16
   H2O + N(2)-acetyl-L-ornithine zwitterion <=> L-ornithinium(1+) + acetate  (intracellular)
   Genes: Dred_0272 or MetaCyc_GHP6_234_MONOMER

31. L-arginine carboxy-lyase (agmatine-forming), EC 4.1.1.19
   H(+) + L-argininium(1+) <=> CO(2) + agmatinium(2+)  (intracellular)
   Genes: Dred_0487 or MetaCyc_GHP6_521_MONOMER

32. Carbon-dioxide:ammonia ligase (ADP-forming,carbamate-phosphorylating), EC 6.3.4.16
   3 H(+) + carbamoyl phosphate(2-) + 2 ADP + phosphate <=> CO(2) + NH4(+) + H2O + 2 ATP  (intracellular)
   Genes: MetaCyc_GHP6_301_MONOMER or MetaCyc_GHP6_1739_MONOMER or MetaCyc_GHP6_1740_MONOMER

33. 4-Guanidinobutanamide amidohydrolase, EC 3.5.1.4
   H2O + 4-guanidiniumylbutanamide(1+) <=> 4-guanidinobutanoic acid zwitterion + NH4(+)  (intracellular)
   Genes: MetaCyc_GHP6_2408_MONOMER

34. L-Proline:NAD+ 5-oxidoreductase, EC 1.5.1.2, 1.5.99.8
   H(+) + H(+) + NADH(2-) + (S)-1-pyrroline-5-carboxylate <=> L-proline + NAD(+)  (intracellular)
   Genes: Dred_1168

35. trans-4-Hydroxy-L-proline:NAD+ 5-oxidoreductase, EC 1.5.1.12, 1.5.1.2
   H(+) + H(+) + NADH(2-) + 1-pyrroline-3-hydroxy-5-carboxylate <=> NAD(+) + trans-4-hydroxy-L-proline zwitterion  (intracellular)
   Genes: Dred_1168

36. trans-4-Hydroxy-L-proline:NADP+ 5-oxidoreductase, EC 1.5.1.12, 1.5.1.2
   H(+) + H(+) + NADPH + 1-pyrroline-3-hydroxy-5-carboxylate <=> NADP(+) + trans-4-hydroxy-L-proline zwitterion  (intracellular)
   Genes: Dred_1168

37. trans-4-Hydroxy-L-proline:(acceptor) oxidoreductase, EC 1.5.-.-, 1.5.1.12, 1.5.99.8
   H(+) + FADH2 + 1-pyrroline-3-hydroxy-5-carboxylate <=> trans-4-hydroxy-L-proline zwitterion + FAD  (intracellular)
   Genes: Dred_1168

38. L-Proline:NADP+ 5-oxidoreductase, EC 1.5.1.2
   2 H(+) + (S)-1-pyrroline-5-carboxylate + NADPH <=> L-proline + NADP(+)  (intracellular)
   Genes: Dred_1168 or MetaCyc_GHP6_1211_MONOMER

39. L-1-Pyrroline-3-hydroxy-5-carboxylate:NADP+ oxidoreductase, EC 1.5.1.12
   2 H2O + NADP(+) + 1-pyrroline-3-hydroxy-5-carboxylate <=> H(+) + 4-hydroxy-L-glutamate(1-) + NADPH  (intracellular)
   Genes: Dred_1731

40. L-1-Pyrroline-3-hydroxy-5-carboxylate:NAD+ oxidoreductase, EC 1.5.1.-, 1.5.1.12
   2 H2O + NAD(+) + 1-pyrroline-3-hydroxy-5-carboxylate <=> H(+) + NADH(2-) + 4-hydroxy-L-glutamate(1-)  (intracellular)
   Genes: Dred_1731 or MetaCyc_GHP6_1786_MONOMER

41. L-erythro-4-Hydroxyglutamate:NAD+ oxidoreductase, EC 1.5.1.12, 1.5.99.8
   H2O + L-4-hydroxyglutamate semialdehyde + NAD(+) <=> 2 H(+) + NADH(2-) + 4-hydroxy-L-glutamate(1-)  (intracellular)
   Genes: Dred_1731

42. L-proline:(acceptor) oxidoreductase, EC 1.5.99.8
   H(+) + AH2 + (S)-1-pyrroline-5-carboxylate <=> L-proline + an oxidized electron acceptor  (intracellular)
   Genes: Dred_1168

43. ATP:N-acetyl-L-glutamate 5-phosphotransferase, EC 2.7.2.8
   ATP + N-acetyl-L-glutamate(2-) <=> N-acetyl-L-gamma-glutamyl phosphate(3-) + ADP  (intracellular)
   Genes: Dred_0273 or MetaCyc_GHP6_299_MONOMER

44. N-Methylimidazolidine-2,4-dione amidohydrolase (ATP-hydrolysing), EC 3.5.2.14
   2 H(+) + N-carbamoylsarcosinate + ADP + phosphate <=> N-methylhydantoin + 2 H2O + ATP  (intracellular)
   Genes: Dred_1559 or Dred_1560

45. Creatinine amidohydrolase, EC 3.5.2.10
   creatinine + H2O <=> creatine zwitterion  (intracellular)

Genes: Dred_0277, MetaCyc_GHP6_303_MONOMER, Dred_0278, MetaCyc_GHP6_304_MONOMER, Dred_2806, Dred_2807, Dred_2810, MetaCyc_GHP6_2886_MONOMER, MetaCyc_GHP6_2887_MONOMER, MetaCyc_GHP6_2890_MONOMER, Dred_1731, MetaCyc_GHP6_1786_MONOMER, Dred_0488, MetaCyc_GHP6_522_MONOMER, MetaCyc_GHP6_3015_MONOMER, Dred_1479, Dred_2200, MetaCyc_GHP6_1532_MONOMER, MetaCyc_GHP6_2266_MONOMER, Dred_0276, MetaCyc_GHP6_302_MONOMER, Dred_0272, Dred_2898, MetaCyc_GHP6_298_MONOMER, MetaCyc_GHP6_2978_MONOMER, Dred_0273, MetaCyc_GHP6_299_MONOMER, Dred_0271, MetaCyc_GHP6_297_MONOMER, Dred_0274, MetaCyc_GHP6_300_MONOMER, Dred_1168, MetaCyc_GHP6_1211_MONOMER, Dred_1148, Dred_1696, Dred_1064, Dred_1559, Dred_1560, Dred_0487, MetaCyc_GHP6_521_MONOMER, Dred_0489, MetaCyc_GHP6_523_MONOMER, Dred_1170, MetaCyc_GHP6_1213_MONOMER, Dred_1169, MetaCyc_GHP6_1212_MONOMER, Dred_2058, MetaCyc_GHP6_15_MONOMER, MetaCyc_GHP6_301_MONOMER, MetaCyc_GHP6_448_MONOMER, MetaCyc_GHP6_660_MONOMER, MetaCyc_GHP6_1739_MONOMER, MetaCyc_GHP6_1740_MONOMER, MetaCyc_GHP6_2884_MONOMER, MetaCyc_GHP6_2298_MONOMER, MetaCyc_GHP6_2885_MONOMER, MetaCyc_GHP6_2892_MONOMER, MetaCyc_GHP6_234_MONOMER, Dred_1071, Dred_2804, Dred_2969, MetaCyc_GHP6_1820_MONOMER, MetaCyc_GHP6_2408_MONOMER